# Other glycan degradation - Paenibacillus sp. JNUCC32
KEGG pathway pajn00511
Organism: Paenibacillus sp. JNUCC32 (Prokaryotes > Bacteria > Bacilli > Paenibacillus)
The steps and any description are KEGG's general ones. This genome's genes are matched to them by orthology.
Only part of this genome's gene assignments is listed here.
Class: Metabolism > Glycan biosynthesis and metabolism

Genes:
* JNUCC32_11305: glycoside hydrolase family 2 [K01190; EC 3.2.1.23]
* JNUCC32_15980: alpha-mannosidase [K01191; EC 3.2.1.24]
* JNUCC32_23915: glycosyl hydrolase [K01201; EC 3.2.1.45]
* JNUCC32_19400: DUF4981 domain-containing protein [K12111; EC 3.2.1.23]
* JNUCC32_09970: discoidin domain-containing protein [K12373; EC 3.2.1.52]
* JNUCC32_09515: glycoside hydrolase family 95 protein [K15923; EC 3.2.1.51]
* JNUCC32_19645: glycoside hydrolase family 95 protein [K15923; EC 3.2.1.51]
* JNUCC32_28845: glycoside hydrolase family 95 protein [K15923; EC 3.2.1.51]
